One subsystem of 28091.9 (emmamglass/ProbioticsAndWomensHealth), a genome-scale metabolic model of Neisseria weaveri: 10 reactions and 10 genes.
The model file names no subsystems; reactions are grouped by the subsystem or pathway that their identifiers have in BiGG, VMH, KEGG or MetaCyc, so a group may be only a fragment of its pathway.
Identifiers like vig:BKP57_17365 are KEGG genes, often of other species, which seem to stand in for this genome's matching genes.

reaction | equation | compartment | EC | gene rule | PMID
5-amino-6-(5-phosphoribitylamino)uracil phosphatase | 5-Amino-6--5-phosphoribitylaminouracil + H2O -> Phosphate + 4--1-D-Ribitylamino-5-aminouracil | cytosol | 3.1.3.-, 3.1.3.104 | vig:BKP57_17365 or erm:EYR00_04730 | -
5-amino-6-(D-ribitylamino)uracil butanedionetransferase | 4--1-D-Ribitylamino-5-aminouracil + 3-4-dihydroxy-2-butanone4-phosphate -> 6-7-Dimethyl-8--1-D-ribityllumazine + 2 H2O + Phosphate + H+ | cytosol | 2.5.1.78 | nwe:SAMEA3174300_1003 | -
6,7-Dimethyl-8-(1-D-ribityl)lumazine:6,7-dimethyl-8-(1-D-ribityl) | H+ + 2 6-7-Dimethyl-8--1-D-ribityllumazine -> Riboflavin + 4--1-D-Ribitylamino-5-aminouracil | cytosol | 2.5.1.9 | nwe:SAMEA3174300_0394 | -
ATP:riboflavin 5'-phosphotransferase | Riboflavin + ATP <-> ADP + FMN | cytosol | 2.7.1.26 | nwe:SAMEA3174300_1009 or sbr:SY1_23010 | -
ATP:FMN adenylyltransferase | ATP + FMN -> FAD + PPi | cytosol | 2.7.7.2 | nwe:SAMEA3174300_1009 or sbr:SY1_23010 | -
Fmn Hydrolase | H2O + FMN -> Phosphate + H+ + Riboflavin | cytosol | 3.1.3.-, 3.1.3.102, 3.1.3.2 | erm:EYR00_04730 | -
GTP 7,8-8,9-dihydrolase (diphosphate-forming) | 3 H2O + GTP -> 2,5-Diamino-6-(5'-phosphoribosylamino)-4-pyrimidineone + PPi + Formate + 3 H+ | cytosol | 3.5.4.25 | nwe:SAMEA3174300_1187 or nwe:SAMEA3174300_1000 or arn:CGK93_10245 | -
2,5-Diamino-6-hydroxy-4-(5-phosphoribosylamino)-pyrimidine 2-aminohydrolase | H2O + H+ + 2,5-Diamino-6-(5'-phosphoribosylamino)-4-pyrimidineone -> 5-Amino-6--5-phosphoribosylaminouracil + NH3 | cytosol | 3.5.4.26 | nwe:SAMEA3174300_0093 | -
5-Amino-6-(5-Phosphoribitylamino)Uracil:Nadp+ 1'-Oxidoreductase | NADP + 5-Amino-6--5-phosphoribitylaminouracil <-> NADPH + H+ + 5-Amino-6--5-phosphoribosylaminouracil | cytosol | 1.1.1.193 | nwe:SAMEA3174300_0093 | -
3,4-Dihydroxy-2-butanone 4-phosphate synthase | D-Ribulose5-phosphate -> 3-4-dihydroxy-2-butanone4-phosphate + Formate + H+ | cytosol | 4.1.99.12 | nwe:SAMEA3174300_1000 | -

Genes: vig:BKP57_17365, erm:EYR00_04730, nwe:SAMEA3174300_1009, sbr:SY1_23010, nwe:SAMEA3174300_1187, nwe:SAMEA3174300_1000, arn:CGK93_10245, nwe:SAMEA3174300_1003, nwe:SAMEA3174300_0093, nwe:SAMEA3174300_0394

Subsystem: Riboflavin metabolism